AGORA2 Acinetobacter baumannii AB0057: Folate metabolism
Organism: Acinetobacter baumannii AB0057
31 reactions and 33 genes.

1. 4-amino-4-deoxychorismate synthase (ADCS), EC 2.6.1.85
   chorismate + L-glutamine -> 4-amino-4-deoxychorismate + L-glutamate  (cytosol)
   Genes: 480119.5.2687_21.peg or 480119.5.720_22.peg
   MetaNetX MNXR30623

2. 4-aminobenzoate synthase (ADCL), EC 4.1.3.38
   4-amino-4-deoxychorismate -> 4-Aminobenzoate + proton + Pyruvate  (cytosol)
   Genes: 480119.5.2867.peg
   MetaNetX MNXR467

3. dihydropteroate synthase (DHPS), EC 2.5.1.15
   2-Amino-4-hydroxy-6-hydroxymethyl-7,8-dihydropteridine + 4-Aminobenzoate -> Dihydropteroate + Water  (cytosol)
   Genes: g.1744.peg.2604 or g.1744.peg.1877 or g.1744.peg.2516
   MetaNetX MNXR1587

4. dihydrofolate synthase (DHFS), EC 6.3.2.12
   ATP + Dihydropteroate + L-glutamate -> ADP + 7,8-Dihydrofolate + proton + hydrogenphosphate  (cytosol)
   Genes: 480119.5.3238_11_19.peg
   MetaNetX MNXR32670

5. dihydrofolate reductase (DHFOR2), EC 1.5.1.3
   7,8-Dihydrofolate + Nicotinamide adenine dinucleotide phosphate <-> Folate + Nicotinamide adenine dinucleotide phosphate - reduced  (cytosol)
   Genes: g.1744.peg.3458
   MetaNetX MNXR2269

6. Dihydrofolate Reductase (DHFR), EC 1.5.1.3
   7,8-Dihydrofolate + proton + Nicotinamide adenine dinucleotide phosphate - reduced <-> Nicotinamide adenine dinucleotide phosphate + 5,6,7,8-Tetrahydrofolate  (cytosol)
   Genes: 480119.5.531_12.peg
   Rhea 15012; KEGG R00939; MetaNetX MNXR97401

7. Folylpolyglutamate Synthetase (FPGS), EC 6.3.2.17
   ATP + 4 L-glutamate + 5,6,7,8-Tetrahydrofolate -> pentaglutamyl folate (THF) + ADP + 3 Water + proton + hydrogenphosphate  (cytosol)
   Genes: 480119.5.peg.3238

8. TetrahydrofolateL-glutamate gamma-ligase (ADP-forming) (FPGS_tm), EC 6.3.2.17
   ATP + L-glutamate + 5,6,7,8-Tetrahydrofolate -> ADP + proton + hydrogenphosphate + Tetrahydrofolyl-[Glu](2)  (cytosol)
   Genes: 480119.5.3238_11_19.peg
   MetaNetX MNXR82872

9. Glutamate formiminotransferase (EC 2.1.2.5) @ Glutamate formyltransferase (GLUFORT)
   5-Formiminotetrahydrofolate + L-glutamate <-> N-Formimidoyl-L-glutamate + proton + 5,6,7,8-Tetrahydrofolate  (cytosol)
   Genes: g.1744.peg.3700
   MetaNetX MNXR32839

10. Glycine Cleavage System (GLYCL), EC 2.1.2.10
   Glycine + Nicotinamide adenine dinucleotide + 5,6,7,8-Tetrahydrofolate -> Carbon dioxide + 5,10-Methylenetetrahydrofolate + Nicotinamide adenine dinucleotide - reduced + Ammonium  (cytosol)
   Genes: g.1744.peg.2783
   MetaNetX MNXR83036

11. methylenetetrahydrofolate reductase NADPH2 (METFR), EC 1.5.1.20
   5-Methyltetrahydrofolate + Nicotinamide adenine dinucleotide phosphate <-> 2 proton + 5,10-Methylenetetrahydrofolate + Nicotinamide adenine dinucleotide phosphate - reduced  (cytosol)
   Genes: g.1744.peg.1160 or g.1744.peg.1442
   MetaNetX MNXR3645

12. Methylenetetrahydrofolate Dehydrogenase (NADP) (MTHFD), EC 1.5.1.5
   5,10-Methylenetetrahydrofolate + Nicotinamide adenine dinucleotide phosphate <-> 5,10-Methenyltetrahydrofolate + Nicotinamide adenine dinucleotide phosphate - reduced  (cytosol)
   Genes: g.1744.peg.2493 and g.1744.peg.2493
   Rhea 22815; KEGG R01220; MetaNetX MNXR101749

13. aminomethyltransferase (FOMETR)
   5-formyltetrahydrofolate(2-) + proton <-> Water + 5,10-Methenyltetrahydrofolate  (cytosol)
   Genes: g.1744.peg.2783
   MetaNetX MNXR2272

14. Methenyltetrahydrofolate Cyclohydrolase (MTHFC), EC 3.5.4.9
   Water + 5,10-Methenyltetrahydrofolate <-> 10-Formyltetrahydrofolate + proton  (cytosol)
   Genes: g.1744.peg.2493 and g.1744.peg.2493
   Rhea 23703; KEGG R01655; MetaNetX MNXR101748

15. Folylpolyglutamate Synthetase (10Fthf) (FPGS7), EC 6.3.2.17
   10-Formyltetrahydrofolate + ATP + 4 L-glutamate -> 10-formyltetrahydrofolate-[Glu](5) + ADP + 3 Water + proton + hydrogenphosphate  (cytosol)
   Genes: g.1744.peg.2782 and g.1744.peg.2782
   MetaNetX MNXR81305

16. formyltetrahydrofolate deformylase (FTHFD), EC 3.5.1.10
   10-Formyltetrahydrofolate + Water -> Formate + proton + 5,6,7,8-Tetrahydrofolate  (cytosol)
   Genes: g.1744.peg.3561
   MetaNetX MNXR2317

17. dihydropteroate synthase (DHPS2), EC 2.5.1.15
   4-Aminobenzoate + 6-hydroxymethyl-dihydropterin pyrophosphate -> Dihydropteroate + Diphosphate  (cytosol)
   Genes: 480119.5.peg.264 or 480119.5.peg.293 or 480119.5.peg.2982

18. dihydropteroate synthase (FOLD3), EC 2.5.1.15
   2-Amino-4-hydroxy-6-hydroxymethyl-7,8-dihydropteridine diphosphate + 4-Aminobenzoate -> Dihydropteroate + Diphosphate  (cytosol)
   Genes: 480119.5.264.peg or 480119.5.293.peg or 480119.5.2982.peg
   MetaNetX MNXR69004

19. alkaline phosphatase (Dihydroneopterin) (AKP1), EC 3.1.3.1
   7,8-dihydroneopterin 3-triphosphate(4-) + 3 Water -> Dihydroneopterin + 2 proton + 3 hydrogenphosphate  (cytosol)
   Genes: g.1744.peg.3730
   MetaNetX MNXR603

20. dihydroneopterin aldolase (DHNPA), EC 4.1.2.25
   Dihydroneopterin -> 2-Amino-4-hydroxy-6-hydroxymethyl-7,8-dihydropteridine + glycolaldehyde  (cytosol)
   Genes: 480119.5.2392_7.peg
   MetaNetX MNXR1567

21. 2-amino-4-hydroxy-6-hydroxymethyldihydropteridine diphosphokinase (HPPK), EC 2.7.6.3
   2-Amino-4-hydroxy-6-hydroxymethyl-7,8-dihydropteridine + ATP -> 2-Amino-4-hydroxy-6-hydroxymethyl-7,8-dihydropteridine diphosphate + AMP + proton  (cytosol)
   Genes: 480119.5.2391.peg or 480119.5.672.peg
   MetaNetX MNXR55638

22. dihydroneopterin aldolase (DHNPA2), EC 4.1.2.25
   Dihydroneopterin -> 6-hydroxymethyl dihydropterin + glycolaldehyde  (cytosol)
   Genes: 480119.5.peg.2392

23. 6-hydroxymethyl-dihydropterin pyrophosphokinase (HPPK2), EC 2.7.6.3
   6-hydroxymethyl dihydropterin + ATP -> 6-hydroxymethyl-dihydropterin pyrophosphate + AMP + proton  (cytosol)
   Genes: 480119.5.peg.2391 or 480119.5.peg.672

24. Meso-diaminopimelate D-dehydrogenase (DAPMDH), EC 1.4.1.16
   meso-2,6-Diaminoheptanedioate + Water + Nicotinamide adenine dinucleotide phosphate <-> proton + L-2-Amino-6-oxopimelate + Nicotinamide adenine dinucleotide phosphate - reduced + Ammonium  (cytosol)
   Genes: 480119.5.2936.peg
   MetaNetX MNXR93769

25. Dihydroneopterin triphosphate pyrophosphatase (DNTPPA), EC 3.6.1.-
   7,8-dihydroneopterin 3-triphosphate(4-) + Water -> Dihydroneopterin monophosphate + proton + Diphosphate  (cytosol)
   MetaNetX MNXR1717

26. Dihydroneopterin monophosphate dephosphorylase (DNMPPA), EC 3.6.1.-
   Dihydroneopterin monophosphate + Water -> Dihydroneopterin + hydrogenphosphate  (cytosol)
   MetaNetX MNXR1716

27. 5-Formethyltetrahydrofolate Cyclo-Ligase (FTHFCL), EC 6.3.3.2
   5-formyltetrahydrofolate(2-) + ATP -> ADP + 5,10-Methenyltetrahydrofolate + hydrogenphosphate  (cytosol)
   Genes: g.1744.peg.486
   Rhea 10491; KEGG R02301; MetaNetX MNXR99668

28. GTP 7, 8-8, 9-Dihydrolase (r0120), EC 3.5.4.16
   GTP + Water -> Formamidopyrimidine nucleoside triphosphate  (cytosol)
   Genes: g.1744.peg.1076
   MetaNetX MNXR2834

29. Formamidopyrimidine Nucleoside Triphosphate 7, 8-8, 9-Dihydrolase (r0775), EC 3.5.4.16
   Formamidopyrimidine nucleoside triphosphate + Water -> 2,5-Diaminopyrimidine nucleoside triphosphate + Formate + proton  (cytosol)
   Genes: g.1744.peg.1076
   MetaNetX MNXR85297

30. GTP 7, 8-8, 9-Dihydrolase (r0777), EC 3.5.4.16
   2,5-Diaminopyrimidine nucleoside triphosphate -> 2,5-Diamino-6-(5-triphosphoryl-3,4-trihydroxy-2-oxopentyl)- amino-4-oxopyrimidine  (cytosol)
   Genes: g.1744.peg.1076
   MetaNetX MNXR74388

31. 2-Amino-4-Hydroxy-6- (Erythro-1, 2, 3-Trihydroxypropyl) Dihydropteridine Triphosphate 7, 8-8, 9-Dihydrolase (r0708), EC 3.5.4.16
   7,8-dihydroneopterin 3-triphosphate(4-) + Water -> 2,5-Diamino-6-(5-triphosphoryl-3,4-trihydroxy-2-oxopentyl)- amino-4-oxopyrimidine  (cytosol)
   Genes: g.1744.peg.1076
   MetaNetX MNXR74304

Genes: 480119.5.2867.peg, 480119.5.2687_21.peg, 480119.5.720_22.peg, g.1744.peg.3730, 480119.5.2936.peg, g.1744.peg.3458, 480119.5.531_12.peg, 480119.5.3238_11_19.peg, 480119.5.2392_7.peg, 480119.5.peg.2392, g.1744.peg.2604, g.1744.peg.1877, g.1744.peg.2516, 480119.5.peg.264, 480119.5.peg.293, 480119.5.peg.2982, 480119.5.264.peg, 480119.5.293.peg, 480119.5.2982.peg, g.1744.peg.2783, 480119.5.peg.3238, g.1744.peg.2782, g.1744.peg.486, g.1744.peg.3561, g.1744.peg.3700, 480119.5.2391.peg, 480119.5.672.peg, 480119.5.peg.2391, 480119.5.peg.672, g.1744.peg.1160, g.1744.peg.1442, g.1744.peg.2493, g.1744.peg.1076